ecModel_batch (SysBioChalmers/EnzymeConstrained_humanModels): Vitamin E metabolism (part 1 of 3)
Organism: Homo sapiens
332 reactions and 29 genes.

- 13-carboxy-gamma-tocotrienol + ATP + CoA + 2 H2O + NAD+ -> 11-carboxy-gamma-tocotrienol + AMP + 2 H+ + NADH + PPi + propanoyl-CoA in the mitochondria. HMR_6447, no gene assigned.
- 11-carboxy-gamma-tocotrienol + ATP + CoA + 2 H2O + NAD+ + O2 -> pmet_HMR_6448 in the mitochondria. (arm), encoded by ACAA1 or HSD17B10 or HADHA or ACOX3 or ACOT7 or ACOT8 or DECR1 or ACOT2 or ECHS1 or SLC27A1 or HSD17B4 or HADHB or HADH or SLC27A2 or SLC27A3 or AASDH or ACOX1 or ACSF2 or SLC27A4 or ACAA2 or ECI1 or ACSF3 or ACOT1 or ECI2 or AMACR or DECR2.
- 1.8769e-05 prot_P09110 [extracellular] + pmet_HMR_6448 [mitochondria] -> 9-carboxy-gamma-tocotrienol [mitochondria] + acetyl-CoA [mitochondria] + AMP [mitochondria] + 2 H+ [mitochondria] + H2O2 [mitochondria] + NADH [mitochondria] + PPi [mitochondria]. (No1), encoded by ACAA1.
- 9-carboxy-gamma-tocotrienol + ATP + CoA + 2 H2O + NAD+ -> pmet_HMR_6450 in the mitochondria. (arm), encoded by ACAA1 or HSD17B10 or HADHA or ACOX3 or ACOT7 or ACOT8 or ACOT2 or ECHS1 or SLC27A1 or HSD17B4 or HADHB or HADH or SLC27A2 or SLC27A3 or AASDH or ACOX1 or ACSF2 or SLC27A4 or ACAA2 or ACSF3 or ACOT1 or AMACR.
- 1.8769e-05 prot_P09110 [extracellular] + pmet_HMR_6450 [mitochondria] -> 7-carboxy-gamma-tocotrienol [mitochondria] + AMP [mitochondria] + 2 H+ [mitochondria] + NADH [mitochondria] + PPi [mitochondria] + propanoyl-CoA [mitochondria]. (No1), encoded by ACAA1.
- 7-carboxy-gamma-tocotrienol + ATP + CoA + 2 H2O + O2 -> pmet_HMR_6451 in the mitochondria. (arm), encoded by ACAA1 or HSD17B10 or HADHA or ACOX3 or ACOT7 or ACOT8 or DECR1 or ACOT2 or ECHS1 or SLC27A1 or HSD17B4 or HADHB or HADH or SLC27A2 or SLC27A3 or AASDH or ACOX1 or ACSF2 or SLC27A4 or ACAA2 or ECI1 or ACSF3 or ACOT1 or ECI2 or AMACR or DECR2.
- 1.8769e-05 prot_P09110 [extracellular] + pmet_HMR_6451 [mitochondria] -> 5-carboxy-gamma-chromanol [mitochondria] + acetyl-CoA [mitochondria] + AMP [mitochondria] + H+ [mitochondria] + H2O2 [mitochondria] + PPi [mitochondria]. (No1), encoded by ACAA1.
- 5-carboxy-gamma-chromanol + ATP + CoA + 2 H2O + NAD+ + O2 -> pmet_HMR_6453 in the mitochondria. (arm), encoded by ACAA1 or HSD17B10 or HADHA or ACOX3 or ACOT7 or ACOT8 or ACOT2 or ECHS1 or SLC27A1 or HSD17B4 or HADHB or HADH or SLC27A2 or SLC27A3 or AASDH or ACOX1 or ACSF2 or SLC27A4 or ACAA2 or ACSF3 or ACOT1 or AMACR.
- 1.8769e-05 prot_P09110 [extracellular] + pmet_HMR_6453 [mitochondria] -> AMP [mitochondria] + gamma-carboxyethyl-hydroxychroman [mitochondria] + 2 H+ [mitochondria] + H2O2 [mitochondria] + NADH [mitochondria] + PPi [mitochondria] + propanoyl-CoA [mitochondria]. (No1), encoded by ACAA1.
- 1.5288e-07 prot_Q99714 [extracellular] + pmet_HMR_6453 [mitochondria] -> AMP [mitochondria] + gamma-carboxyethyl-hydroxychroman [mitochondria] + 2 H+ [mitochondria] + H2O2 [mitochondria] + NADH [mitochondria] + PPi [mitochondria] + propanoyl-CoA [mitochondria]. (No2), encoded by HSD17B10.
- 2.3837e-06 prot_P40939 [extracellular] + pmet_HMR_6453 [mitochondria] -> AMP [mitochondria] + gamma-carboxyethyl-hydroxychroman [mitochondria] + 2 H+ [mitochondria] + H2O2 [mitochondria] + NADH [mitochondria] + PPi [mitochondria] + propanoyl-CoA [mitochondria]. (No3), encoded by HADHA.
- 12.8601 prot_O15254 [extracellular] + pmet_HMR_6453 [mitochondria] -> AMP [mitochondria] + gamma-carboxyethyl-hydroxychroman [mitochondria] + 2 H+ [mitochondria] + H2O2 [mitochondria] + NADH [mitochondria] + PPi [mitochondria] + propanoyl-CoA [mitochondria]. (No4), encoded by ACOX3.
- 8.4175e-07 prot_O00154 [extracellular] + pmet_HMR_6453 [mitochondria] -> AMP [mitochondria] + gamma-carboxyethyl-hydroxychroman [mitochondria] + 2 H+ [mitochondria] + H2O2 [mitochondria] + NADH [mitochondria] + PPi [mitochondria] + propanoyl-CoA [mitochondria]. (No5), encoded by ACOT7.
- 1.5964e-07 prot_O14734 [extracellular] + pmet_HMR_6453 [mitochondria] -> AMP [mitochondria] + gamma-carboxyethyl-hydroxychroman [mitochondria] + 2 H+ [mitochondria] + H2O2 [mitochondria] + NADH [mitochondria] + PPi [mitochondria] + propanoyl-CoA [mitochondria]. (No6), encoded by ACOT8.
- 8.4175e-07 prot_P49753 [extracellular] + pmet_HMR_6453 [mitochondria] -> AMP [mitochondria] + gamma-carboxyethyl-hydroxychroman [mitochondria] + 2 H+ [mitochondria] + H2O2 [mitochondria] + NADH [mitochondria] + PPi [mitochondria] + propanoyl-CoA [mitochondria]. (No7), encoded by ACOT2.
- 4.9017e-08 prot_P30084 [extracellular] + pmet_HMR_6453 [mitochondria] -> AMP [mitochondria] + gamma-carboxyethyl-hydroxychroman [mitochondria] + 2 H+ [mitochondria] + H2O2 [mitochondria] + NADH [mitochondria] + PPi [mitochondria] + propanoyl-CoA [mitochondria]. (No8), encoded by ECHS1.
- 4.6296e-05 prot_Q6PCB7 [extracellular] + pmet_HMR_6453 [mitochondria] -> AMP [mitochondria] + gamma-carboxyethyl-hydroxychroman [mitochondria] + 2 H+ [mitochondria] + H2O2 [mitochondria] + NADH [mitochondria] + PPi [mitochondria] + propanoyl-CoA [mitochondria]. (No9), encoded by SLC27A1.
- 1.4172e-06 prot_P51659 [extracellular] + pmet_HMR_6453 [mitochondria] -> AMP [mitochondria] + gamma-carboxyethyl-hydroxychroman [mitochondria] + 2 H+ [mitochondria] + H2O2 [mitochondria] + NADH [mitochondria] + PPi [mitochondria] + propanoyl-CoA [mitochondria]. (No10), encoded by HSD17B4.
- 1.8769e-05 prot_P55084 [extracellular] + pmet_HMR_6453 [mitochondria] -> AMP [mitochondria] + gamma-carboxyethyl-hydroxychroman [mitochondria] + 2 H+ [mitochondria] + H2O2 [mitochondria] + NADH [mitochondria] + PPi [mitochondria] + propanoyl-CoA [mitochondria]. (No11), encoded by HADHB.
- 1.5288e-07 prot_Q16836 [extracellular] + pmet_HMR_6453 [mitochondria] -> AMP [mitochondria] + gamma-carboxyethyl-hydroxychroman [mitochondria] + 2 H+ [mitochondria] + H2O2 [mitochondria] + NADH [mitochondria] + PPi [mitochondria] + propanoyl-CoA [mitochondria]. (No12), encoded by HADH.
- 0.0095785 prot_O14975 [extracellular] + pmet_HMR_6453 [mitochondria] -> AMP [mitochondria] + gamma-carboxyethyl-hydroxychroman [mitochondria] + 2 H+ [mitochondria] + H2O2 [mitochondria] + NADH [mitochondria] + PPi [mitochondria] + propanoyl-CoA [mitochondria]. (No13), encoded by SLC27A2.
- 4.6296e-05 prot_Q5K4L6 [extracellular] + pmet_HMR_6453 [mitochondria] -> AMP [mitochondria] + gamma-carboxyethyl-hydroxychroman [mitochondria] + 2 H+ [mitochondria] + H2O2 [mitochondria] + NADH [mitochondria] + PPi [mitochondria] + propanoyl-CoA [mitochondria]. (No14), encoded by SLC27A3.
- 4.6296e-05 prot_Q4L235 [extracellular] + pmet_HMR_6453 [mitochondria] -> AMP [mitochondria] + gamma-carboxyethyl-hydroxychroman [mitochondria] + 2 H+ [mitochondria] + H2O2 [mitochondria] + NADH [mitochondria] + PPi [mitochondria] + propanoyl-CoA [mitochondria]. (No15), encoded by AASDH.
- 12.8601 prot_Q15067 [extracellular] + pmet_HMR_6453 [mitochondria] -> AMP [mitochondria] + gamma-carboxyethyl-hydroxychroman [mitochondria] + 2 H+ [mitochondria] + H2O2 [mitochondria] + NADH [mitochondria] + PPi [mitochondria] + propanoyl-CoA [mitochondria]. (No16), encoded by ACOX1.
- 4.6296e-05 prot_Q96CM8 [extracellular] + pmet_HMR_6453 [mitochondria] -> AMP [mitochondria] + gamma-carboxyethyl-hydroxychroman [mitochondria] + 2 H+ [mitochondria] + H2O2 [mitochondria] + NADH [mitochondria] + PPi [mitochondria] + propanoyl-CoA [mitochondria]. (No17), encoded by ACSF2.
- 4.6296e-05 prot_Q6P1M0 [extracellular] + pmet_HMR_6453 [mitochondria] -> AMP [mitochondria] + gamma-carboxyethyl-hydroxychroman [mitochondria] + 2 H+ [mitochondria] + H2O2 [mitochondria] + NADH [mitochondria] + PPi [mitochondria] + propanoyl-CoA [mitochondria]. (No18), encoded by SLC27A4.
- 1.8769e-05 prot_P42765 [extracellular] + pmet_HMR_6453 [mitochondria] -> AMP [mitochondria] + gamma-carboxyethyl-hydroxychroman [mitochondria] + 2 H+ [mitochondria] + H2O2 [mitochondria] + NADH [mitochondria] + PPi [mitochondria] + propanoyl-CoA [mitochondria]. (No19), encoded by ACAA2.
- 4.6296e-05 prot_Q4G176 [extracellular] + pmet_HMR_6453 [mitochondria] -> AMP [mitochondria] + gamma-carboxyethyl-hydroxychroman [mitochondria] + 2 H+ [mitochondria] + H2O2 [mitochondria] + NADH [mitochondria] + PPi [mitochondria] + propanoyl-CoA [mitochondria]. (No20), encoded by ACSF3.
- 8.4175e-07 prot_Q86TX2 [extracellular] + pmet_HMR_6453 [mitochondria] -> AMP [mitochondria] + gamma-carboxyethyl-hydroxychroman [mitochondria] + 2 H+ [mitochondria] + H2O2 [mitochondria] + NADH [mitochondria] + PPi [mitochondria] + propanoyl-CoA [mitochondria]. (No21), encoded by ACOT1.
- 4.5612e-06 prot_Q9UHK6 [extracellular] + pmet_HMR_6453 [mitochondria] -> AMP [mitochondria] + gamma-carboxyethyl-hydroxychroman [mitochondria] + 2 H+ [mitochondria] + H2O2 [mitochondria] + NADH [mitochondria] + PPi [mitochondria] + propanoyl-CoA [mitochondria]. (No22), encoded by AMACR.
- 1.5288e-07 prot_Q99714 [extracellular] + pmet_HMR_6451 [mitochondria] -> 5-carboxy-gamma-chromanol [mitochondria] + acetyl-CoA [mitochondria] + AMP [mitochondria] + H+ [mitochondria] + H2O2 [mitochondria] + PPi [mitochondria]. (No2), encoded by HSD17B10.
- 2.3837e-06 prot_P40939 [extracellular] + pmet_HMR_6451 [mitochondria] -> 5-carboxy-gamma-chromanol [mitochondria] + acetyl-CoA [mitochondria] + AMP [mitochondria] + H+ [mitochondria] + H2O2 [mitochondria] + PPi [mitochondria]. (No3), encoded by HADHA.
- 12.8601 prot_O15254 [extracellular] + pmet_HMR_6451 [mitochondria] -> 5-carboxy-gamma-chromanol [mitochondria] + acetyl-CoA [mitochondria] + AMP [mitochondria] + H+ [mitochondria] + H2O2 [mitochondria] + PPi [mitochondria]. (No4), encoded by ACOX3.
- 8.4175e-07 prot_O00154 [extracellular] + pmet_HMR_6451 [mitochondria] -> 5-carboxy-gamma-chromanol [mitochondria] + acetyl-CoA [mitochondria] + AMP [mitochondria] + H+ [mitochondria] + H2O2 [mitochondria] + PPi [mitochondria]. (No5), encoded by ACOT7.
- 1.5964e-07 prot_O14734 [extracellular] + pmet_HMR_6451 [mitochondria] -> 5-carboxy-gamma-chromanol [mitochondria] + acetyl-CoA [mitochondria] + AMP [mitochondria] + H+ [mitochondria] + H2O2 [mitochondria] + PPi [mitochondria]. (No6), encoded by ACOT8.
- 6.4094e-05 prot_Q16698 [extracellular] + pmet_HMR_6451 [mitochondria] -> 5-carboxy-gamma-chromanol [mitochondria] + acetyl-CoA [mitochondria] + AMP [mitochondria] + H+ [mitochondria] + H2O2 [mitochondria] + PPi [mitochondria]. (No7), encoded by DECR1.
- 8.4175e-07 prot_P49753 [extracellular] + pmet_HMR_6451 [mitochondria] -> 5-carboxy-gamma-chromanol [mitochondria] + acetyl-CoA [mitochondria] + AMP [mitochondria] + H+ [mitochondria] + H2O2 [mitochondria] + PPi [mitochondria]. (No8), encoded by ACOT2.
- 4.9017e-08 prot_P30084 [extracellular] + pmet_HMR_6451 [mitochondria] -> 5-carboxy-gamma-chromanol [mitochondria] + acetyl-CoA [mitochondria] + AMP [mitochondria] + H+ [mitochondria] + H2O2 [mitochondria] + PPi [mitochondria]. (No9), encoded by ECHS1.
- 4.6296e-05 prot_Q6PCB7 [extracellular] + pmet_HMR_6451 [mitochondria] -> 5-carboxy-gamma-chromanol [mitochondria] + acetyl-CoA [mitochondria] + AMP [mitochondria] + H+ [mitochondria] + H2O2 [mitochondria] + PPi [mitochondria]. (No10), encoded by SLC27A1.
- 3.858e-09 prot_P51659 [extracellular] + pmet_HMR_6451 [mitochondria] -> 5-carboxy-gamma-chromanol [mitochondria] + acetyl-CoA [mitochondria] + AMP [mitochondria] + H+ [mitochondria] + H2O2 [mitochondria] + PPi [mitochondria]. (No11), encoded by HSD17B4.
- 1.8769e-05 prot_P55084 [extracellular] + pmet_HMR_6451 [mitochondria] -> 5-carboxy-gamma-chromanol [mitochondria] + acetyl-CoA [mitochondria] + AMP [mitochondria] + H+ [mitochondria] + H2O2 [mitochondria] + PPi [mitochondria]. (No12), encoded by HADHB.
- 1.5288e-07 prot_Q16836 [extracellular] + pmet_HMR_6451 [mitochondria] -> 5-carboxy-gamma-chromanol [mitochondria] + acetyl-CoA [mitochondria] + AMP [mitochondria] + H+ [mitochondria] + H2O2 [mitochondria] + PPi [mitochondria]. (No13), encoded by HADH.
- 0.0095785 prot_O14975 [extracellular] + pmet_HMR_6451 [mitochondria] -> 5-carboxy-gamma-chromanol [mitochondria] + acetyl-CoA [mitochondria] + AMP [mitochondria] + H+ [mitochondria] + H2O2 [mitochondria] + PPi [mitochondria]. (No14), encoded by SLC27A2.
- 4.6296e-05 prot_Q5K4L6 [extracellular] + pmet_HMR_6451 [mitochondria] -> 5-carboxy-gamma-chromanol [mitochondria] + acetyl-CoA [mitochondria] + AMP [mitochondria] + H+ [mitochondria] + H2O2 [mitochondria] + PPi [mitochondria]. (No15), encoded by SLC27A3.
- 4.6296e-05 prot_Q4L235 [extracellular] + pmet_HMR_6451 [mitochondria] -> 5-carboxy-gamma-chromanol [mitochondria] + acetyl-CoA [mitochondria] + AMP [mitochondria] + H+ [mitochondria] + H2O2 [mitochondria] + PPi [mitochondria]. (No16), encoded by AASDH.
- 12.8601 prot_Q15067 [extracellular] + pmet_HMR_6451 [mitochondria] -> 5-carboxy-gamma-chromanol [mitochondria] + acetyl-CoA [mitochondria] + AMP [mitochondria] + H+ [mitochondria] + H2O2 [mitochondria] + PPi [mitochondria]. (No17), encoded by ACOX1.
- 4.6296e-05 prot_Q96CM8 [extracellular] + pmet_HMR_6451 [mitochondria] -> 5-carboxy-gamma-chromanol [mitochondria] + acetyl-CoA [mitochondria] + AMP [mitochondria] + H+ [mitochondria] + H2O2 [mitochondria] + PPi [mitochondria]. (No18), encoded by ACSF2.
- 4.6296e-05 prot_Q6P1M0 [extracellular] + pmet_HMR_6451 [mitochondria] -> 5-carboxy-gamma-chromanol [mitochondria] + acetyl-CoA [mitochondria] + AMP [mitochondria] + H+ [mitochondria] + H2O2 [mitochondria] + PPi [mitochondria]. (No19), encoded by SLC27A4.
- 1.8769e-05 prot_P42765 [extracellular] + pmet_HMR_6451 [mitochondria] -> 5-carboxy-gamma-chromanol [mitochondria] + acetyl-CoA [mitochondria] + AMP [mitochondria] + H+ [mitochondria] + H2O2 [mitochondria] + PPi [mitochondria]. (No20), encoded by ACAA2.
- 1.0175e-05 prot_P42126 [extracellular] + pmet_HMR_6451 [mitochondria] -> 5-carboxy-gamma-chromanol [mitochondria] + acetyl-CoA [mitochondria] + AMP [mitochondria] + H+ [mitochondria] + H2O2 [mitochondria] + PPi [mitochondria]. (No21), encoded by ECI1.
- 4.6296e-05 prot_Q4G176 [extracellular] + pmet_HMR_6451 [mitochondria] -> 5-carboxy-gamma-chromanol [mitochondria] + acetyl-CoA [mitochondria] + AMP [mitochondria] + H+ [mitochondria] + H2O2 [mitochondria] + PPi [mitochondria]. (No22), encoded by ACSF3.
- 8.4175e-07 prot_Q86TX2 [extracellular] + pmet_HMR_6451 [mitochondria] -> 5-carboxy-gamma-chromanol [mitochondria] + acetyl-CoA [mitochondria] + AMP [mitochondria] + H+ [mitochondria] + H2O2 [mitochondria] + PPi [mitochondria]. (No23), encoded by ACOT1.
- 1.0175e-05 prot_O75521 [extracellular] + pmet_HMR_6451 [mitochondria] -> 5-carboxy-gamma-chromanol [mitochondria] + acetyl-CoA [mitochondria] + AMP [mitochondria] + H+ [mitochondria] + H2O2 [mitochondria] + PPi [mitochondria]. (No24), encoded by ECI2.
- 4.5612e-06 prot_Q9UHK6 [extracellular] + pmet_HMR_6451 [mitochondria] -> 5-carboxy-gamma-chromanol [mitochondria] + acetyl-CoA [mitochondria] + AMP [mitochondria] + H+ [mitochondria] + H2O2 [mitochondria] + PPi [mitochondria]. (No25), encoded by AMACR.
- 6.4094e-05 prot_Q9NUI1 [extracellular] + pmet_HMR_6451 [mitochondria] -> 5-carboxy-gamma-chromanol [mitochondria] + acetyl-CoA [mitochondria] + AMP [mitochondria] + H+ [mitochondria] + H2O2 [mitochondria] + PPi [mitochondria]. (No26), encoded by DECR2.
- 1.5288e-07 prot_Q99714 [extracellular] + pmet_HMR_6450 [mitochondria] -> 7-carboxy-gamma-tocotrienol [mitochondria] + AMP [mitochondria] + 2 H+ [mitochondria] + NADH [mitochondria] + PPi [mitochondria] + propanoyl-CoA [mitochondria]. (No2), encoded by HSD17B10.
- 2.3837e-06 prot_P40939 [extracellular] + pmet_HMR_6450 [mitochondria] -> 7-carboxy-gamma-tocotrienol [mitochondria] + AMP [mitochondria] + 2 H+ [mitochondria] + NADH [mitochondria] + PPi [mitochondria] + propanoyl-CoA [mitochondria]. (No3), encoded by HADHA.
- 12.8601 prot_O15254 [extracellular] + pmet_HMR_6450 [mitochondria] -> 7-carboxy-gamma-tocotrienol [mitochondria] + AMP [mitochondria] + 2 H+ [mitochondria] + NADH [mitochondria] + PPi [mitochondria] + propanoyl-CoA [mitochondria]. (No4), encoded by ACOX3.
- 8.4175e-07 prot_O00154 [extracellular] + pmet_HMR_6450 [mitochondria] -> 7-carboxy-gamma-tocotrienol [mitochondria] + AMP [mitochondria] + 2 H+ [mitochondria] + NADH [mitochondria] + PPi [mitochondria] + propanoyl-CoA [mitochondria]. (No5), encoded by ACOT7.
- 1.5964e-07 prot_O14734 [extracellular] + pmet_HMR_6450 [mitochondria] -> 7-carboxy-gamma-tocotrienol [mitochondria] + AMP [mitochondria] + 2 H+ [mitochondria] + NADH [mitochondria] + PPi [mitochondria] + propanoyl-CoA [mitochondria]. (No6), encoded by ACOT8.
- 8.4175e-07 prot_P49753 [extracellular] + pmet_HMR_6450 [mitochondria] -> 7-carboxy-gamma-tocotrienol [mitochondria] + AMP [mitochondria] + 2 H+ [mitochondria] + NADH [mitochondria] + PPi [mitochondria] + propanoyl-CoA [mitochondria]. (No7), encoded by ACOT2.
- 4.9017e-08 prot_P30084 [extracellular] + pmet_HMR_6450 [mitochondria] -> 7-carboxy-gamma-tocotrienol [mitochondria] + AMP [mitochondria] + 2 H+ [mitochondria] + NADH [mitochondria] + PPi [mitochondria] + propanoyl-CoA [mitochondria]. (No8), encoded by ECHS1.
- 4.6296e-05 prot_Q6PCB7 [extracellular] + pmet_HMR_6450 [mitochondria] -> 7-carboxy-gamma-tocotrienol [mitochondria] + AMP [mitochondria] + 2 H+ [mitochondria] + NADH [mitochondria] + PPi [mitochondria] + propanoyl-CoA [mitochondria]. (No9), encoded by SLC27A1.
- 1.4172e-06 prot_P51659 [extracellular] + pmet_HMR_6450 [mitochondria] -> 7-carboxy-gamma-tocotrienol [mitochondria] + AMP [mitochondria] + 2 H+ [mitochondria] + NADH [mitochondria] + PPi [mitochondria] + propanoyl-CoA [mitochondria]. (No10), encoded by HSD17B4.
- 1.8769e-05 prot_P55084 [extracellular] + pmet_HMR_6450 [mitochondria] -> 7-carboxy-gamma-tocotrienol [mitochondria] + AMP [mitochondria] + 2 H+ [mitochondria] + NADH [mitochondria] + PPi [mitochondria] + propanoyl-CoA [mitochondria]. (No11), encoded by HADHB.
- 1.5288e-07 prot_Q16836 [extracellular] + pmet_HMR_6450 [mitochondria] -> 7-carboxy-gamma-tocotrienol [mitochondria] + AMP [mitochondria] + 2 H+ [mitochondria] + NADH [mitochondria] + PPi [mitochondria] + propanoyl-CoA [mitochondria]. (No12), encoded by HADH.
- 0.0095785 prot_O14975 [extracellular] + pmet_HMR_6450 [mitochondria] -> 7-carboxy-gamma-tocotrienol [mitochondria] + AMP [mitochondria] + 2 H+ [mitochondria] + NADH [mitochondria] + PPi [mitochondria] + propanoyl-CoA [mitochondria]. (No13), encoded by SLC27A2.
- 4.6296e-05 prot_Q5K4L6 [extracellular] + pmet_HMR_6450 [mitochondria] -> 7-carboxy-gamma-tocotrienol [mitochondria] + AMP [mitochondria] + 2 H+ [mitochondria] + NADH [mitochondria] + PPi [mitochondria] + propanoyl-CoA [mitochondria]. (No14), encoded by SLC27A3.
- 4.6296e-05 prot_Q4L235 [extracellular] + pmet_HMR_6450 [mitochondria] -> 7-carboxy-gamma-tocotrienol [mitochondria] + AMP [mitochondria] + 2 H+ [mitochondria] + NADH [mitochondria] + PPi [mitochondria] + propanoyl-CoA [mitochondria]. (No15), encoded by AASDH.
- 12.8601 prot_Q15067 [extracellular] + pmet_HMR_6450 [mitochondria] -> 7-carboxy-gamma-tocotrienol [mitochondria] + AMP [mitochondria] + 2 H+ [mitochondria] + NADH [mitochondria] + PPi [mitochondria] + propanoyl-CoA [mitochondria]. (No16), encoded by ACOX1.
- 4.6296e-05 prot_Q96CM8 [extracellular] + pmet_HMR_6450 [mitochondria] -> 7-carboxy-gamma-tocotrienol [mitochondria] + AMP [mitochondria] + 2 H+ [mitochondria] + NADH [mitochondria] + PPi [mitochondria] + propanoyl-CoA [mitochondria]. (No17), encoded by ACSF2.
- 4.6296e-05 prot_Q6P1M0 [extracellular] + pmet_HMR_6450 [mitochondria] -> 7-carboxy-gamma-tocotrienol [mitochondria] + AMP [mitochondria] + 2 H+ [mitochondria] + NADH [mitochondria] + PPi [mitochondria] + propanoyl-CoA [mitochondria]. (No18), encoded by SLC27A4.
- 1.8769e-05 prot_P42765 [extracellular] + pmet_HMR_6450 [mitochondria] -> 7-carboxy-gamma-tocotrienol [mitochondria] + AMP [mitochondria] + 2 H+ [mitochondria] + NADH [mitochondria] + PPi [mitochondria] + propanoyl-CoA [mitochondria]. (No19), encoded by ACAA2.
- 4.6296e-05 prot_Q4G176 [extracellular] + pmet_HMR_6450 [mitochondria] -> 7-carboxy-gamma-tocotrienol [mitochondria] + AMP [mitochondria] + 2 H+ [mitochondria] + NADH [mitochondria] + PPi [mitochondria] + propanoyl-CoA [mitochondria]. (No20), encoded by ACSF3.
- 8.4175e-07 prot_Q86TX2 [extracellular] + pmet_HMR_6450 [mitochondria] -> 7-carboxy-gamma-tocotrienol [mitochondria] + AMP [mitochondria] + 2 H+ [mitochondria] + NADH [mitochondria] + PPi [mitochondria] + propanoyl-CoA [mitochondria]. (No21), encoded by ACOT1.
- 4.5612e-06 prot_Q9UHK6 [extracellular] + pmet_HMR_6450 [mitochondria] -> 7-carboxy-gamma-tocotrienol [mitochondria] + AMP [mitochondria] + 2 H+ [mitochondria] + NADH [mitochondria] + PPi [mitochondria] + propanoyl-CoA [mitochondria]. (No22), encoded by AMACR.
- 1.5288e-07 prot_Q99714 [extracellular] + pmet_HMR_6448 [mitochondria] -> 9-carboxy-gamma-tocotrienol [mitochondria] + acetyl-CoA [mitochondria] + AMP [mitochondria] + 2 H+ [mitochondria] + H2O2 [mitochondria] + NADH [mitochondria] + PPi [mitochondria]. (No2), encoded by HSD17B10.
- 2.3837e-06 prot_P40939 [extracellular] + pmet_HMR_6448 [mitochondria] -> 9-carboxy-gamma-tocotrienol [mitochondria] + acetyl-CoA [mitochondria] + AMP [mitochondria] + 2 H+ [mitochondria] + H2O2 [mitochondria] + NADH [mitochondria] + PPi [mitochondria]. (No3), encoded by HADHA.
- 12.8601 prot_O15254 [extracellular] + pmet_HMR_6448 [mitochondria] -> 9-carboxy-gamma-tocotrienol [mitochondria] + acetyl-CoA [mitochondria] + AMP [mitochondria] + 2 H+ [mitochondria] + H2O2 [mitochondria] + NADH [mitochondria] + PPi [mitochondria]. (No4), encoded by ACOX3.
- 8.4175e-07 prot_O00154 [extracellular] + pmet_HMR_6448 [mitochondria] -> 9-carboxy-gamma-tocotrienol [mitochondria] + acetyl-CoA [mitochondria] + AMP [mitochondria] + 2 H+ [mitochondria] + H2O2 [mitochondria] + NADH [mitochondria] + PPi [mitochondria]. (No5), encoded by ACOT7.
- 1.5964e-07 prot_O14734 [extracellular] + pmet_HMR_6448 [mitochondria] -> 9-carboxy-gamma-tocotrienol [mitochondria] + acetyl-CoA [mitochondria] + AMP [mitochondria] + 2 H+ [mitochondria] + H2O2 [mitochondria] + NADH [mitochondria] + PPi [mitochondria]. (No6), encoded by ACOT8.
- 6.4094e-05 prot_Q16698 [extracellular] + pmet_HMR_6448 [mitochondria] -> 9-carboxy-gamma-tocotrienol [mitochondria] + acetyl-CoA [mitochondria] + AMP [mitochondria] + 2 H+ [mitochondria] + H2O2 [mitochondria] + NADH [mitochondria] + PPi [mitochondria]. (No7), encoded by DECR1.
- 8.4175e-07 prot_P49753 [extracellular] + pmet_HMR_6448 [mitochondria] -> 9-carboxy-gamma-tocotrienol [mitochondria] + acetyl-CoA [mitochondria] + AMP [mitochondria] + 2 H+ [mitochondria] + H2O2 [mitochondria] + NADH [mitochondria] + PPi [mitochondria]. (No8), encoded by ACOT2.
- 4.9017e-08 prot_P30084 [extracellular] + pmet_HMR_6448 [mitochondria] -> 9-carboxy-gamma-tocotrienol [mitochondria] + acetyl-CoA [mitochondria] + AMP [mitochondria] + 2 H+ [mitochondria] + H2O2 [mitochondria] + NADH [mitochondria] + PPi [mitochondria]. (No9), encoded by ECHS1.
- 4.6296e-05 prot_Q6PCB7 [extracellular] + pmet_HMR_6448 [mitochondria] -> 9-carboxy-gamma-tocotrienol [mitochondria] + acetyl-CoA [mitochondria] + AMP [mitochondria] + 2 H+ [mitochondria] + H2O2 [mitochondria] + NADH [mitochondria] + PPi [mitochondria]. (No10), encoded by SLC27A1.
- 1.4172e-06 prot_P51659 [extracellular] + pmet_HMR_6448 [mitochondria] -> 9-carboxy-gamma-tocotrienol [mitochondria] + acetyl-CoA [mitochondria] + AMP [mitochondria] + 2 H+ [mitochondria] + H2O2 [mitochondria] + NADH [mitochondria] + PPi [mitochondria]. (No11), encoded by HSD17B4.
- 1.8769e-05 prot_P55084 [extracellular] + pmet_HMR_6448 [mitochondria] -> 9-carboxy-gamma-tocotrienol [mitochondria] + acetyl-CoA [mitochondria] + AMP [mitochondria] + 2 H+ [mitochondria] + H2O2 [mitochondria] + NADH [mitochondria] + PPi [mitochondria]. (No12), encoded by HADHB.
- 1.5288e-07 prot_Q16836 [extracellular] + pmet_HMR_6448 [mitochondria] -> 9-carboxy-gamma-tocotrienol [mitochondria] + acetyl-CoA [mitochondria] + AMP [mitochondria] + 2 H+ [mitochondria] + H2O2 [mitochondria] + NADH [mitochondria] + PPi [mitochondria]. (No13), encoded by HADH.
- 0.0095785 prot_O14975 [extracellular] + pmet_HMR_6448 [mitochondria] -> 9-carboxy-gamma-tocotrienol [mitochondria] + acetyl-CoA [mitochondria] + AMP [mitochondria] + 2 H+ [mitochondria] + H2O2 [mitochondria] + NADH [mitochondria] + PPi [mitochondria]. (No14), encoded by SLC27A2.
- 4.6296e-05 prot_Q5K4L6 [extracellular] + pmet_HMR_6448 [mitochondria] -> 9-carboxy-gamma-tocotrienol [mitochondria] + acetyl-CoA [mitochondria] + AMP [mitochondria] + 2 H+ [mitochondria] + H2O2 [mitochondria] + NADH [mitochondria] + PPi [mitochondria]. (No15), encoded by SLC27A3.
- 4.6296e-05 prot_Q4L235 [extracellular] + pmet_HMR_6448 [mitochondria] -> 9-carboxy-gamma-tocotrienol [mitochondria] + acetyl-CoA [mitochondria] + AMP [mitochondria] + 2 H+ [mitochondria] + H2O2 [mitochondria] + NADH [mitochondria] + PPi [mitochondria]. (No16), encoded by AASDH.
- 12.8601 prot_Q15067 [extracellular] + pmet_HMR_6448 [mitochondria] -> 9-carboxy-gamma-tocotrienol [mitochondria] + acetyl-CoA [mitochondria] + AMP [mitochondria] + 2 H+ [mitochondria] + H2O2 [mitochondria] + NADH [mitochondria] + PPi [mitochondria]. (No17), encoded by ACOX1.
- 4.6296e-05 prot_Q96CM8 [extracellular] + pmet_HMR_6448 [mitochondria] -> 9-carboxy-gamma-tocotrienol [mitochondria] + acetyl-CoA [mitochondria] + AMP [mitochondria] + 2 H+ [mitochondria] + H2O2 [mitochondria] + NADH [mitochondria] + PPi [mitochondria]. (No18), encoded by ACSF2.
- 4.6296e-05 prot_Q6P1M0 [extracellular] + pmet_HMR_6448 [mitochondria] -> 9-carboxy-gamma-tocotrienol [mitochondria] + acetyl-CoA [mitochondria] + AMP [mitochondria] + 2 H+ [mitochondria] + H2O2 [mitochondria] + NADH [mitochondria] + PPi [mitochondria]. (No19), encoded by SLC27A4.
- 1.8769e-05 prot_P42765 [extracellular] + pmet_HMR_6448 [mitochondria] -> 9-carboxy-gamma-tocotrienol [mitochondria] + acetyl-CoA [mitochondria] + AMP [mitochondria] + 2 H+ [mitochondria] + H2O2 [mitochondria] + NADH [mitochondria] + PPi [mitochondria]. (No20), encoded by ACAA2.
- 1.0175e-05 prot_P42126 [extracellular] + pmet_HMR_6448 [mitochondria] -> 9-carboxy-gamma-tocotrienol [mitochondria] + acetyl-CoA [mitochondria] + AMP [mitochondria] + 2 H+ [mitochondria] + H2O2 [mitochondria] + NADH [mitochondria] + PPi [mitochondria]. (No21), encoded by ECI1.
- 4.6296e-05 prot_Q4G176 [extracellular] + pmet_HMR_6448 [mitochondria] -> 9-carboxy-gamma-tocotrienol [mitochondria] + acetyl-CoA [mitochondria] + AMP [mitochondria] + 2 H+ [mitochondria] + H2O2 [mitochondria] + NADH [mitochondria] + PPi [mitochondria]. (No22), encoded by ACSF3.
- 8.4175e-07 prot_Q86TX2 [extracellular] + pmet_HMR_6448 [mitochondria] -> 9-carboxy-gamma-tocotrienol [mitochondria] + acetyl-CoA [mitochondria] + AMP [mitochondria] + 2 H+ [mitochondria] + H2O2 [mitochondria] + NADH [mitochondria] + PPi [mitochondria]. (No23), encoded by ACOT1.
- 1.0175e-05 prot_O75521 [extracellular] + pmet_HMR_6448 [mitochondria] -> 9-carboxy-gamma-tocotrienol [mitochondria] + acetyl-CoA [mitochondria] + AMP [mitochondria] + 2 H+ [mitochondria] + H2O2 [mitochondria] + NADH [mitochondria] + PPi [mitochondria]. (No24), encoded by ECI2.
- 4.5612e-06 prot_Q9UHK6 [extracellular] + pmet_HMR_6448 [mitochondria] -> 9-carboxy-gamma-tocotrienol [mitochondria] + acetyl-CoA [mitochondria] + AMP [mitochondria] + 2 H+ [mitochondria] + H2O2 [mitochondria] + NADH [mitochondria] + PPi [mitochondria]. (No25), encoded by AMACR.
- 6.4094e-05 prot_Q9NUI1 [extracellular] + pmet_HMR_6448 [mitochondria] -> 9-carboxy-gamma-tocotrienol [mitochondria] + acetyl-CoA [mitochondria] + AMP [mitochondria] + 2 H+ [mitochondria] + H2O2 [mitochondria] + NADH [mitochondria] + PPi [mitochondria]. (No26), encoded by DECR2.
- 13-carboxy-gamma-tocopherol + ATP + CoA + 2 H2O + NAD+ + O2 -> 11-carboxy-gamma-chromanol + AMP + 2 H+ + H2O2 + NADH + PPi + propanoyl-CoA in the mitochondria. HMR_6470, no gene assigned.
- 11-carboxy-gamma-chromanol + ATP + CoA + 2 H2O + NAD+ + O2 -> pmet_HMR_6471 in the mitochondria. (arm), encoded by ACAA1 or HSD17B10 or HADHA or ACOX3 or ACOT7 or ACOT8 or ACOT2 or ECHS1 or SLC27A1 or HSD17B4 or HADHB or HADH or SLC27A2 or SLC27A3 or AASDH or ACOX1 or ACSF2 or SLC27A4 or ACAA2 or ACSF3 or ACOT1 or AMACR.
- 1.8769e-05 prot_P09110 [extracellular] + pmet_HMR_6471 [mitochondria] -> 9-carboxy-gamma-chromanol [mitochondria] + acetyl-CoA [mitochondria] + AMP [mitochondria] + 2 H+ [mitochondria] + H2O2 [mitochondria] + NADH [mitochondria] + PPi [mitochondria]. (No1), encoded by ACAA1.
- 9-carboxy-gamma-chromanol + ATP + CoA + 2 H2O + NAD+ + O2 -> pmet_HMR_6472 in the mitochondria. (arm), encoded by ACAA1 or HSD17B10 or HADHA or ACOX3 or ACOT7 or ACOT8 or ACOT2 or ECHS1 or SLC27A1 or HSD17B4 or HADHB or HADH or SLC27A2 or SLC27A3 or AASDH or ACOX1 or ACSF2 or SLC27A4 or ACAA2 or ACSF3 or ACOT1 or AMACR.
- 1.8769e-05 prot_P09110 [extracellular] + pmet_HMR_6472 [mitochondria] -> 7-carboxy-gamma-chromanol [mitochondria] + AMP [mitochondria] + 2 H+ [mitochondria] + H2O2 [mitochondria] + NADH [mitochondria] + PPi [mitochondria] + propanoyl-CoA [mitochondria]. (No1), encoded by ACAA1.
- 7-carboxy-gamma-chromanol + ATP + CoA + 2 H2O + NAD+ + O2 -> pmet_HMR_6473 in the mitochondria. (arm), encoded by ACAA1 or HSD17B10 or HADHA or ACOX3 or ACOT7 or ACOT8 or ACOT2 or ECHS1 or SLC27A1 or HSD17B4 or HADHB or HADH or SLC27A2 or SLC27A3 or AASDH or ACOX1 or ACSF2 or SLC27A4 or ACAA2 or ACSF3 or ACOT1 or AMACR.
- 1.8769e-05 prot_P09110 [extracellular] + pmet_HMR_6473 [mitochondria] -> 5-carboxy-gamma-chromanol [mitochondria] + acetyl-CoA [mitochondria] + AMP [mitochondria] + 2 H+ [mitochondria] + H2O2 [mitochondria] + NADH [mitochondria] + PPi [mitochondria]. (No1), encoded by ACAA1.
- 1.5288e-07 prot_Q99714 [extracellular] + pmet_HMR_6473 [mitochondria] -> 5-carboxy-gamma-chromanol [mitochondria] + acetyl-CoA [mitochondria] + AMP [mitochondria] + 2 H+ [mitochondria] + H2O2 [mitochondria] + NADH [mitochondria] + PPi [mitochondria]. (No2), encoded by HSD17B10.
- 2.3837e-06 prot_P40939 [extracellular] + pmet_HMR_6473 [mitochondria] -> 5-carboxy-gamma-chromanol [mitochondria] + acetyl-CoA [mitochondria] + AMP [mitochondria] + 2 H+ [mitochondria] + H2O2 [mitochondria] + NADH [mitochondria] + PPi [mitochondria]. (No3), encoded by HADHA.
- 12.8601 prot_O15254 [extracellular] + pmet_HMR_6473 [mitochondria] -> 5-carboxy-gamma-chromanol [mitochondria] + acetyl-CoA [mitochondria] + AMP [mitochondria] + 2 H+ [mitochondria] + H2O2 [mitochondria] + NADH [mitochondria] + PPi [mitochondria]. (No4), encoded by ACOX3.